v4.1.2 (Halion1/dFBA-Y.lipo): Biosynthesis of unsaturated fatty acids
Organism: Yarrowia lipolytica
79 reactions and 17 genes.

1. acetyl-CoA C-acyltransferase (palmitoyl-CoA) (y000100), EC 2.3.1.16
   3-oxooctadecanoyl-CoA + coenzyme A → acetyl-CoA + palmitoyl-CoA  (peroxisome)
   Genes: YALI0E18568g
   Note: Reaction included due to orthology and bidirectional BLAST with S. cerevisiae gene, added by getModelFromHomology

2. acyl-CoA oxidase (hexadecanoyl-CoA) (y000123), EC 1.3.3.6
   oxygen + palmitoyl-CoA → hexadec-2-enoyl-CoA + hydrogen peroxide  (peroxisome)
   Genes: YALI0D24750g

3. peroxisomal acyl-CoA thioesterase (y000847), EC 3.1.2.2
   H2O + palmitoyl-CoA → coenzyme A + H+ + palmitate  (peroxisome)
   Genes: YALI0F14729g
   Evidence: PMID 10092594
   Note: Reaction included due to orthology with S. cerevisiae gene, added by getModelFromHomology

4. acetyl-CoA C-acyltransferase (tetracosanoyl-CoA) (y000101), EC 2.3.1.16
   3-oxohexacosanoyl-CoA + coenzyme A → acetyl-CoA + tetracosanoyl-CoA  (peroxisome)
   Genes: YALI0E18568g
   Note: Reaction included due to orthology and bidirectional BLAST with S. cerevisiae gene, added by getModelFromHomology

5. acyl-CoA oxidase (tetracosanoyl-CoA) (y002241), EC 1.3.3.6
   oxygen + tetracosanoyl-CoA → hydrogen peroxide + trans-tetracos-2-enoyl-CoA  (peroxisome)
   Genes: YALI0E32835g or YALI0E06567g or YALI0D24750g or YALI0C23859g or YALI0E27654g or YALI0F10857g
   Evidence: PMID 12697341
   Note: POX2, POX4, POX5

6. acetyl-CoA C-acyltransferase (myristoyl-CoA) (y000102), EC 2.3.1.16
   3-oxopalmitoyl-CoA + coenzyme A → acetyl-CoA + myristoyl-CoA  (peroxisome)
   Genes: YALI0E18568g
   Note: Reaction included due to orthology and bidirectional BLAST with S. cerevisiae gene, added by getModelFromHomology

7. acyl-CoA oxidase (tetradecanoyl-CoA) (y000125), EC 1.3.3.6
   myristoyl-CoA + oxygen → hydrogen peroxide + trans-tetradec-2-enoyl-CoA  (peroxisome)
   Genes: YALI0D24750g

8. peroxisomal acyl-CoA thioesterase (y000848), EC 3.1.2.2
   H2O + myristoyl-CoA → coenzyme A + H+ + myristate  (peroxisome)
   Genes: YALI0F14729g
   Evidence: PMID 10092594
   Note: Reaction included due to orthology with S. cerevisiae gene, added by getModelFromHomology

9. acetyl-CoA C-acyltransferase (lauroyl-CoA) (y000105), EC 2.3.1.16
   3-oxotetradecanoyl-CoA + coenzyme A → acetyl-CoA + lauroyl-CoA  (peroxisome)
   Genes: YALI0E18568g
   Note: Reaction included due to orthology and bidirectional BLAST with S. cerevisiae gene, added by getModelFromHomology

10. acyl-CoA oxidase (dodecanoyl-CoA) (y000121), EC 1.3.3.6
   lauroyl-CoA + oxygen → hydrogen peroxide + trans-dodec-2-enoyl-CoA  (peroxisome)
   Genes: YALI0D24750g

11. peroxisomal acyl-CoA thioesterase (y000845), EC 3.1.2.2
   H2O + lauroyl-CoA → coenzyme A + H+ + laurate  (peroxisome)
   Genes: YALI0F14729g
   Evidence: PMID 10092594
   Note: Reaction included due to orthology with S. cerevisiae gene, added by getModelFromHomology

12. acetyl-CoA C-acyltransferase (octanoyl-CoA) (y000106), EC 2.3.1.16
   3-oxodecanoyl-CoA + coenzyme A → acetyl-CoA + octanoyl-CoA  (peroxisome)
   Genes: YALI0E18568g
   Note: Reaction included due to orthology and bidirectional BLAST with S. cerevisiae gene, added by getModelFromHomology

13. peroxisomal acyl-CoA thioesterase (y000850), EC 3.1.2.2
   H2O + octanoyl-CoA → coenzyme A + H+ + octanoate  (peroxisome)
   Genes: YALI0F14729g
   Evidence: PMID 10092594
   Note: Reaction included due to orthology with S. cerevisiae gene, added by getModelFromHomology

14. acyl-CoA oxidase (octanoyl-CoA) (y002238), EC 1.3.3.6
   octanoyl-CoA + oxygen → hydrogen peroxide + trans-oct-2-enoyl-CoA  (peroxisome)
   Genes: YALI0D24750g or YALI0D27654g or YALI0C23859g
   Evidence: PMID 12697341
   Note: POX3, POX4, POX5

15. acetyl-CoA C-acyltransferase (decanoyl-CoA) (y000107), EC 2.3.1.16
   3-oxolauroyl-CoA + coenzyme A → acetyl-CoA + decanoyl-CoA  (peroxisome)
   Genes: YALI0E18568g
   Note: Reaction included due to orthology and bidirectional BLAST with S. cerevisiae gene, added by getModelFromHomology

16. acyl-CoA oxidase (decanoyl-CoA) (y000120), EC 1.3.3.6
   decanoyl-CoA + oxygen → hydrogen peroxide + trans-dec-2-enoyl-CoA  (peroxisome)
   Genes: YALI0D24750g

17. peroxisomal acyl-CoA thioesterase (y000844), EC 3.1.2.2
   decanoyl-CoA + H2O → coenzyme A + decanoate + H+  (peroxisome)
   Genes: YALI0F14729g
   Evidence: PMID 10092594
   Note: Reaction included due to orthology with S. cerevisiae gene, added by getModelFromHomology

18. acyl-CoA oxidase (hexacosanoyl-CoA) (y000122), EC 1.3.3.6
   hexacosanoyl-CoA + oxygen → hydrogen peroxide + trans-hexacos-2-enoyl-CoA  (peroxisome)
   Genes: YALI0D24750g

19. 3-oxoacyl-ACP reductase (3-hydroxybutanoyl-ACP) (y002145), EC 1.1.1.100
   H+ + NADPH + acetoacetyl-ACP → NADP(+) + 3-hydroxybutanoyl-ACP  (mitochondrion)
   Genes: YALI0C19965g or YALI0D05929g or YALI0F29975g
   Evidence: PMID 9388293
   Note: Reaction included due to orthology with S. cerevisiae gene, added by getModelFromHomology

20. 3-oxoacyl-ACP reductase (3-hydroxyhexanoyl-ACP) (y002146), EC 1.1.1.100
   H+ + NADPH + 3-oxo-hexanoyl-ACP → NADP(+) + 3-hydroxyhexanoyl-ACP  (mitochondrion)
   Genes: YALI0C19965g or YALI0D05929g or YALI0F29975g
   Evidence: PMID 9388293
   Note: Reaction included due to orthology with S. cerevisiae gene, added by getModelFromHomology

21. 3-oxoacyl-ACP reductase (3-hydroxyoctanoyl-ACP) (y002147), EC 1.1.1.100
   H+ + NADPH + 3-oxo-octanoyl-ACP → NADP(+) + 3-hydroxyoctanoyl-ACP  (mitochondrion)
   Genes: YALI0C19965g or YALI0D05929g or YALI0F29975g
   Evidence: PMID 9388293
   Note: Reaction included due to orthology with S. cerevisiae gene, added by getModelFromHomology

22. elongase I (3-oxotetradecanoyl-CoA) (y002154), EC 2.3.1.199
   lauroyl-CoA + malonyl-CoA + H+ → carbon dioxide + coenzyme A + 3-oxotetradecanoyl-CoA  (endoplasmic reticulum membrane)
   Genes: YALI0B20196g
   Evidence: PMID 22345606
   Note: Reaction included due to bidirectional BLAST with S. cerevisiae gene, added by getModelFromHomology

23. B-ketoacyl-CoA reductase ((S)-3-hydroxytetradecanoyl-CoA) (y002161), EC 1.1.1.330
   H+ + 3-oxotetradecanoyl-CoA + NADPH → NADP(+) + (S)-3-hydroxytetradecanoyl-CoA  (endoplasmic reticulum membrane)
   Genes: YALI0A06787g
   Evidence: PMID 22345606
   Note: Reaction included due to orthology and bidirectional BLAST with S. cerevisiae gene, added by getModelFromHomology

24. B-hydroxyacyl-CoA dehydratase (trans-tetradec-2-enoyl-CoA) (y002168), EC 4.2.1.134
   (S)-3-hydroxytetradecanoyl-CoA ⇌ H2O + trans-tetradec-2-enoyl-CoA  (endoplasmic reticulum membrane)
   Genes: YALI0F11935g
   Evidence: PMID 22345606
   Note: Reaction included due to orthology with S. cerevisiae gene, added by getModelFromHomology

25. trans-2-enoyl-CoA reductase (n-C14:0CoA) (y002175), EC 1.3.1.93
   H+ + NADPH + trans-tetradec-2-enoyl-CoA → myristoyl-CoA + NADP(+)  (endoplasmic reticulum membrane)
   Genes: YALI0A04983g
   Evidence: PMID 22345606
   Note: Reaction included due to orthology with S. cerevisiae gene, added by getModelFromHomology

26. elongase I (3-oxopalmitoyl-CoA) (y002155), EC 2.3.1.199
   malonyl-CoA + H+ + myristoyl-CoA → carbon dioxide + coenzyme A + 3-oxopalmitoyl-CoA  (endoplasmic reticulum membrane)
   Genes: YALI0B20196g
   Evidence: PMID 22345606
   Note: Reaction included due to bidirectional BLAST with S. cerevisiae gene, added by getModelFromHomology

27. B-ketoacyl-CoA reductase ((S)-3-hydroxypalmitoyl-CoA) (y002162), EC 1.1.1.330
   H+ + 3-oxopalmitoyl-CoA + NADPH → NADP(+) + (S)-3-hydroxypalmitoyl-CoA  (endoplasmic reticulum membrane)
   Genes: YALI0A06787g
   Evidence: PMID 22345606
   Note: Reaction included due to orthology and bidirectional BLAST with S. cerevisiae gene, added by getModelFromHomology

28. B-hydroxyacyl-CoA dehydratase (trans-hexadec-2-enoyl-CoA) (y002169), EC 4.2.1.134
   (S)-3-hydroxypalmitoyl-CoA ⇌ H2O + trans-hexadec-2-enoyl-CoA  (endoplasmic reticulum membrane)
   Genes: YALI0F11935g
   Evidence: PMID 22345606
   Note: Reaction included due to orthology with S. cerevisiae gene, added by getModelFromHomology

29. trans-2-enoyl-CoA reductase (n-C16:0CoA) (y002176), EC 1.3.1.93
   H+ + NADPH + trans-hexadec-2-enoyl-CoA → palmitoyl-CoA + NADP(+)  (endoplasmic reticulum membrane)
   Genes: YALI0A04983g
   Evidence: PMID 22345606
   Note: Reaction included due to orthology with S. cerevisiae gene, added by getModelFromHomology

30. elongase II (3-oxooctadecanoyl-CoA) (y002156), EC 2.3.1.199
   malonyl-CoA + H+ + palmitoyl-CoA → carbon dioxide + coenzyme A + 3-oxooctadecanoyl-CoA  (endoplasmic reticulum membrane)
   Genes: YALI0B20196g
   Evidence: PMID 22345606
   Note: Reaction included due to bidirectional BLAST with S. cerevisiae gene, added by getModelFromHomology

31. B-ketoacyl-CoA reductase (3-hydroxyoctadecanoyl-CoA) (y002163), EC 1.1.1.330
   H+ + 3-oxooctadecanoyl-CoA + NADPH → NADP(+) + 3-hydroxyoctadecanoyl-CoA  (endoplasmic reticulum membrane)
   Genes: YALI0A06787g
   Evidence: PMID 22345606
   Note: Reaction included due to orthology and bidirectional BLAST with S. cerevisiae gene, added by getModelFromHomology

32. B-hydroxyacyl-CoA dehydratase (trans-octadec-2-enoyl-CoA) (y002170), EC 4.2.1.134
   3-hydroxyoctadecanoyl-CoA ⇌ H2O + trans-octadec-2-enoyl-CoA  (endoplasmic reticulum membrane)
   Genes: YALI0F11935g
   Evidence: PMID 22345606
   Note: Reaction included due to orthology with S. cerevisiae gene, added by getModelFromHomology

33. trans-2-enoyl-CoA reductase (n-C18:0CoA) (y002177), EC 1.3.1.93
   H+ + NADPH + trans-octadec-2-enoyl-CoA → stearoyl-CoA + NADP(+)  (endoplasmic reticulum membrane)
   Genes: YALI0A04983g
   Evidence: PMID 22345606
   Note: Reaction included due to orthology with S. cerevisiae gene, added by getModelFromHomology

34. elongase II or III (3-oxoicosanoyl-CoA) (y002157), EC 2.3.1.199
   malonyl-CoA + H+ + stearoyl-CoA → carbon dioxide + coenzyme A + 3-oxoicosanoyl-CoA  (endoplasmic reticulum membrane)
   Genes: YALI0B20196g
   Evidence: PMID 22345606
   Note: Reaction included due to orthology and bidirectional BLAST with S. cerevisiae gene, added by getModelFromHomology

35. B-ketoacyl-CoA reductase (3-hydroxyicosanoyl-CoA) (y002164), EC 1.1.1.330
   H+ + 3-oxoicosanoyl-CoA + NADPH → NADP(+) + 3-hydroxyicosanoyl-CoA  (endoplasmic reticulum membrane)
   Genes: YALI0A06787g
   Evidence: PMID 22345606
   Note: Reaction included due to orthology and bidirectional BLAST with S. cerevisiae gene, added by getModelFromHomology

36. B-hydroxyacyl-CoA dehydratase (trans-icos-2-enoyl-CoA) (y002171), EC 4.2.1.134
   3-hydroxyicosanoyl-CoA ⇌ H2O + trans-icos-2-enoyl-CoA  (endoplasmic reticulum membrane)
   Genes: YALI0F11935g
   Evidence: PMID 22345606
   Note: Reaction included due to orthology with S. cerevisiae gene, added by getModelFromHomology

37. trans-2-enoyl-CoA reductase (n-C20:0CoA) (y002178), EC 1.3.1.93
   H+ + NADPH + trans-icos-2-enoyl-CoA → icosanoyl-CoA + NADP(+)  (endoplasmic reticulum membrane)
   Genes: YALI0A04983g
   Evidence: PMID 22345606
   Note: Reaction included due to orthology with S. cerevisiae gene, added by getModelFromHomology

38. elongase II or III (3-oxodocosanoyl-CoA) (y002158), EC 2.3.1.199
   malonyl-CoA + H+ + icosanoyl-CoA → carbon dioxide + coenzyme A + 3-oxodocosanoyl-CoA  (endoplasmic reticulum membrane)
   Genes: YALI0B20196g
   Evidence: PMID 22345606
   Note: Reaction included due to orthology and bidirectional BLAST with S. cerevisiae gene, added by getModelFromHomology

39. B-ketoacyl-CoA reductase (3-hydroxydocosanoyl-CoA) (y002165), EC 1.1.1.330
   H+ + 3-oxodocosanoyl-CoA + NADPH → NADP(+) + 3-hydroxydocosanoyl-CoA  (endoplasmic reticulum membrane)
   Genes: YALI0A06787g
   Evidence: PMID 22345606
   Note: Reaction included due to orthology and bidirectional BLAST with S. cerevisiae gene, added by getModelFromHomology

40. B-hydroxyacyl-CoA dehydratase (trans-docos-2-enoyl-CoA) (y002172), EC 4.2.1.134
   3-hydroxydocosanoyl-CoA ⇌ H2O + trans-docos-2-enoyl-CoA  (endoplasmic reticulum membrane)
   Genes: YALI0F11935g
   Evidence: PMID 22345606
   Note: Reaction included due to orthology with S. cerevisiae gene, added by getModelFromHomology

41. trans-2-enoyl-CoA reductase (n-C22:0CoA) (y002179), EC 1.3.1.93
   H+ + NADPH + trans-docos-2-enoyl-CoA → docosanoyl-CoA + NADP(+)  (endoplasmic reticulum membrane)
   Genes: YALI0A04983g
   Evidence: PMID 22345606
   Note: Reaction included due to orthology with S. cerevisiae gene, added by getModelFromHomology

42. elongase II or III (3-oxotetracosanoyl-CoA) (y002159), EC 2.3.1.199
   malonyl-CoA + H+ + docosanoyl-CoA → carbon dioxide + coenzyme A + 3-oxotetracosanoyl-CoA  (endoplasmic reticulum membrane)
   Genes: YALI0B20196g
   Evidence: PMID 22345606
   Note: Reaction included due to orthology and bidirectional BLAST with S. cerevisiae gene, added by getModelFromHomology

43. B-ketoacyl-CoA reductase (3-hydroxytetracosanoyl-CoA) (y002166), EC 1.1.1.330
   H+ + 3-oxotetracosanoyl-CoA + NADPH → NADP(+) + 3-hydroxytetracosanoyl-CoA  (endoplasmic reticulum membrane)
   Genes: YALI0A06787g
   Evidence: PMID 22345606
   Note: Reaction included due to orthology and bidirectional BLAST with S. cerevisiae gene, added by getModelFromHomology

44. B-hydroxyacyl-CoA dehydratase (trans-tetracos-2-enoyl-CoA) (y002173), EC 4.2.1.134
   3-hydroxytetracosanoyl-CoA ⇌ H2O + trans-tetracos-2-enoyl-CoA  (endoplasmic reticulum membrane)
   Genes: YALI0F11935g
   Evidence: PMID 22345606
   Note: Reaction included due to orthology with S. cerevisiae gene, added by getModelFromHomology

45. trans-2-enoyl-CoA reductase (n-C24:0CoA) (y002180), EC 1.3.1.93
   H+ + NADPH + trans-tetracos-2-enoyl-CoA → tetracosanoyl-CoA + NADP(+)  (endoplasmic reticulum membrane)
   Genes: YALI0A04983g
   Evidence: PMID 22345606
   Note: Reaction included due to orthology with S. cerevisiae gene, added by getModelFromHomology

46. elongase III (3-oxohexacosanoyl-CoA) (y002160), EC 2.3.1.199
   malonyl-CoA + H+ + tetracosanoyl-CoA → carbon dioxide + coenzyme A + 3-oxohexacosanoyl-CoA  (endoplasmic reticulum membrane)
   Genes: YALI0B20196g
   Evidence: PMID 22345606
   Note: Reaction included due to orthology and bidirectional BLAST with S. cerevisiae gene, added by getModelFromHomology

47. B-ketoacyl-CoA reductase ((S)-3-hydroxyhexacosanoyl-CoA) (y002167), EC 1.1.1.330
   H+ + 3-oxohexacosanoyl-CoA + NADPH → NADP(+) + (S)-3-hydroxyhexacosanoyl-CoA  (endoplasmic reticulum membrane)
   Genes: YALI0A06787g
   Evidence: PMID 22345606
   Note: Reaction included due to orthology and bidirectional BLAST with S. cerevisiae gene, added by getModelFromHomology

48. B-hydroxyacyl-CoA dehydratase (trans-hexacos-2-enoyl-CoA) (y002174), EC 4.2.1.134
   (S)-3-hydroxyhexacosanoyl-CoA ⇌ H2O + trans-hexacos-2-enoyl-CoA  (endoplasmic reticulum membrane)
   Genes: YALI0F11935g
   Evidence: PMID 22345606
   Note: Reaction included due to orthology with S. cerevisiae gene, added by getModelFromHomology

49. trans-2-enoyl-CoA reductase (n-C26:0CoA) (y002181), EC 1.3.1.93
   H+ + NADPH + trans-hexacos-2-enoyl-CoA → NADP(+) + hexacosanoyl-CoA  (endoplasmic reticulum membrane)
   Genes: YALI0A04983g
   Evidence: PMID 22345606
   Note: Reaction included due to orthology with S. cerevisiae gene, added by getModelFromHomology

50. stearoyl-CoA desaturase (n-C18:0CoA - n-C18:1CoA), ER membrane (y002183), EC 1.14.19.1
   H+ + stearoyl-CoA + oxygen + NADH → 2 H2O + NAD + oleoyl-CoA  (endoplasmic reticulum membrane)
   Genes: YALI0C05951g
   Evidence: PMID 22345606
   Note: Reaction included due to orthology and bidirectional BLAST with S. cerevisiae gene, added by getModelFromHomology

51. palmitoyl-CoA desaturase (n-C16:0CoA - n-C16:1CoA), ER membrane (y002182), EC 1.14.19.1
   H+ + palmitoyl-CoA + oxygen + NADH → 2 H2O + palmitoleoyl-CoA + NAD  (endoplasmic reticulum membrane)
   Genes: YALI0C05951g
   Evidence: PMID 22345606
   Note: Reaction included due to orthology and bidirectional BLAST with S. cerevisiae gene, added by getModelFromHomology

52. peroxisomal acyl-CoA thioesterase (16:1) (y002234), EC 3.1.2.2
   H2O + palmitoleoyl-CoA → coenzyme A + H+ + palmitoleate  (peroxisome)
   Genes: YALI0F14729g
   Evidence: PMID 16490786
   Note: Reaction included due to orthology with S. cerevisiae gene, added by getModelFromHomology

53. peroxisomal acyl-CoA thioesterase (18:1) (y002235), EC 3.1.2.2
   H2O + oleoyl-CoA → coenzyme A + H+ + oleate  (peroxisome)
   Genes: YALI0F14729g
   Evidence: PMID 16490786
   Note: Reaction included due to orthology with S. cerevisiae gene, added by getModelFromHomology

54. acyl-CoA oxidase (palmitoleoyl-CoA) (y002242), EC 1.3.3.6
   oxygen + palmitoleoyl-CoA → hydrogen peroxide + trans-2,cis-9-hexadecadienoyl-CoA  (peroxisome)
   Genes: YALI0E32835g or YALI0E06567g or YALI0D24750g or YALI0C23859g or YALI0E27654g or YALI0F10857g
   Evidence: PMID 12697341
   Note: POX2, POX4, POX5

55. acyl-CoA oxidase (oleoyl-CoA) (y002245), EC 1.3.3.6
   oleoyl-CoA + oxygen → hydrogen peroxide + trans-2,cis-9-octadecadienoyl-CoA  (peroxisome)
   Genes: YALI0E32835g or YALI0E06567g or YALI0D24750g or YALI0C23859g or YALI0E27654g or YALI0F10857g
   Evidence: PMID 12697341
   Note: POX2, POX4, POX5

56. acetyl-CoA C-acyltransferase (acetyl-CoA) (y002283), EC 2.3.1.16
   coenzyme A + acetoacetyl-CoA → 2 acetyl-CoA  (peroxisome)
   Genes: YALI0E18568g
   Evidence: PMID 12697341
   Note: Reaction included due to orthology and bidirectional BLAST with S. cerevisiae gene, added by getModelFromHomology

57. acetyl-CoA C-acyltransferase (butanoyl-CoA) (y002284), EC 2.3.1.16
   coenzyme A + 3-oxohexanoyl-CoA → acetyl-CoA + butanoyl-CoA  (peroxisome)
   Genes: YALI0E18568g
   Evidence: PMID 12697341
   Note: Reaction included due to orthology and bidirectional BLAST with S. cerevisiae gene, added by getModelFromHomology

58. peroxisomal acyl-CoA thioesterase (4:0) (y002232), EC 3.1.2.2
   H2O + butanoyl-CoA → coenzyme A + H+ + butyrate  (peroxisome)
   Genes: YALI0F14729g
   Evidence: PMID 16490786
   Note: Reaction included due to orthology with S. cerevisiae gene, added by getModelFromHomology

59. acyl-CoA oxidase (butanoyl-CoA) (y002236), EC 1.3.3.6
   oxygen + butanoyl-CoA → hydrogen peroxide + trans-but-2-enoyl-CoA  (peroxisome)
   Genes: YALI0D24750g or YALI0D27654g or YALI0C23859g
   Evidence: PMID 12697341
   Note: POX3, POX4, POX5

60. acetyl-CoA C-acyltransferase (hexanoyl-CoA) (y002285), EC 2.3.1.16
   coenzyme A + 3-oxooctanoyl-CoA → acetyl-CoA + hexanoyl-CoA  (peroxisome)
   Genes: YALI0E18568g
   Evidence: PMID 12697341
   Note: Reaction included due to orthology and bidirectional BLAST with S. cerevisiae gene, added by getModelFromHomology

61. peroxisomal acyl-CoA thioesterase (6:0) (y002233), EC 3.1.2.2
   H2O + hexanoyl-CoA → coenzyme A + H+ + hexanoate  (peroxisome)
   Genes: YALI0F14729g
   Evidence: PMID 16490786
   Note: Reaction included due to orthology with S. cerevisiae gene, added by getModelFromHomology

62. acyl-CoA oxidase (hexanoyl-CoA) (y002237), EC 1.3.3.6
   oxygen + hexanoyl-CoA → hydrogen peroxide + trans-hex-2-enoyl-CoA  (peroxisome)
   Genes: YALI0D24750g or YALI0D27654g or YALI0C23859g
   Evidence: PMID 12697341
   Note: POX3, POX4, POX5

63. acetyl-CoA C-acyltransferase (stearoyl-CoA) (y002286), EC 2.3.1.16
   coenzyme A + 3-oxoicosanoyl-CoA → acetyl-CoA + stearoyl-CoA  (peroxisome)
   Genes: YALI0E18568g
   Evidence: PMID 12697341
   Note: Reaction included due to orthology and bidirectional BLAST with S. cerevisiae gene, added by getModelFromHomology

64. acyl-CoA oxidase (octadecanoyl-CoA) (y000124), EC 1.3.3.6
   oxygen + stearoyl-CoA → hydrogen peroxide + trans-octadec-2-enoyl-CoA  (peroxisome)
   Genes: YALI0D24750g

65. peroxisomal acyl-CoA thioesterase (y000849), EC 3.1.2.2
   H2O + stearoyl-CoA → coenzyme A + H+ + stearate  (peroxisome)
   Genes: YALI0F14729g
   Evidence: PMID 10092594
   Note: Reaction included due to orthology with S. cerevisiae gene, added by getModelFromHomology

66. acetyl-CoA C-acyltransferase (icosanoyl-CoA) (y002287), EC 2.3.1.16
   coenzyme A + 3-oxodocosanoyl-CoA → acetyl-CoA + icosanoyl-CoA  (peroxisome)
   Genes: YALI0E18568g
   Evidence: PMID 12697341
   Note: Reaction included due to orthology and bidirectional BLAST with S. cerevisiae gene, added by getModelFromHomology

67. acyl-CoA oxidase (icosanoyl-CoA) (y002239), EC 1.3.3.6
   oxygen + icosanoyl-CoA → hydrogen peroxide + trans-icos-2-enoyl-CoA  (peroxisome)
   Genes: YALI0E32835g or YALI0E06567g or YALI0D24750g or YALI0C23859g or YALI0E27654g or YALI0F10857g
   Evidence: PMID 12697341
   Note: POX2, POX4, POX5

68. acetyl-CoA C-acyltransferase (docosanoyl-CoA) (y002288), EC 2.3.1.16
   coenzyme A + 3-oxotetracosanoyl-CoA → acetyl-CoA + docosanoyl-CoA  (peroxisome)
   Genes: YALI0E18568g
   Evidence: PMID 12697341
   Note: Reaction included due to orthology and bidirectional BLAST with S. cerevisiae gene, added by getModelFromHomology

69. acyl-CoA oxidase (docosanoyl-CoA) (y002240), EC 1.3.3.6
   oxygen + docosanoyl-CoA → hydrogen peroxide + trans-docos-2-enoyl-CoA  (peroxisome)
   Genes: YALI0E32835g or YALI0E06567g or YALI0D24750g or YALI0C23859g or YALI0E27654g or YALI0F10857g
   Evidence: PMID 12697341
   Note: POX2, POX4, POX5

70. acetyl-CoA C-acyltransferase (cis-tetradec-7-enoyl-CoA) (y002289), EC 2.3.1.16
   coenzyme A + 3-oxo-cis-hexadec-9-enoyl-CoA → acetyl-CoA + cis-tetradec-7-enoyl-CoA  (peroxisome)
   Genes: YALI0E18568g
   Evidence: PMID 12697341
   Note: Reaction included due to orthology and bidirectional BLAST with S. cerevisiae gene, added by getModelFromHomology

71. acyl-CoA oxidase (cis-tetradec-7-enoyl-CoA) (y002243), EC 1.3.3.6
   oxygen + cis-tetradec-7-enoyl-CoA → hydrogen peroxide + trans-2,cis-7-tetradecadienoyl-CoA  (peroxisome)
   Genes: YALI0E32835g or YALI0E06567g or YALI0D24750g or YALI0C23859g or YALI0E27654g or YALI0F10857g
   Evidence: PMID 12697341
   Note: POX2, POX4, POX5

72. acetyl-CoA C-acyltransferase (cis-dodec-5-enoyl-CoA) (y002290), EC 2.3.1.16
   coenzyme A + 3-oxo-cis-tetradec-7-enoyl-CoA → acetyl-CoA + cis-dodec-5-enoyl-CoA  (peroxisome)
   Genes: YALI0E18568g
   Evidence: PMID 12697341
   Note: Reaction included due to orthology and bidirectional BLAST with S. cerevisiae gene, added by getModelFromHomology

73. acyl-CoA oxidase (cis-dodec-5-enoyl-CoA) (y002244), EC 1.3.3.6
   oxygen + cis-dodec-5-enoyl-CoA → hydrogen peroxide + trans-2,cis-5-dodecadienoyl-CoA  (peroxisome)
   Genes: YALI0E32835g or YALI0E06567g or YALI0D24750g or YALI0C23859g or YALI0E27654g or YALI0F10857g
   Evidence: PMID 12697341
   Note: POX2, POX4, POX5

74. acetyl-CoA C-acyltransferase (cis-dec-3-enoyl-CoA) (y002291), EC 2.3.1.16
   coenzyme A + 3-oxo-cis-dodec-5-enoyl-CoA → acetyl-CoA + cis-dec-3-enoyl-CoA  (peroxisome)
   Genes: YALI0E18568g
   Evidence: PMID 12697341
   Note: Reaction included due to orthology and bidirectional BLAST with S. cerevisiae gene, added by getModelFromHomology

75. acetyl-CoA C-acyltransferase (cis-hexadec-7-enoyl-CoA) (y002292), EC 2.3.1.16
   coenzyme A + 3-oxo-cis-octadec-9-enoyl-CoA → acetyl-CoA + cis-hexadec-7-enoyl-CoA  (peroxisome)
   Genes: YALI0E18568g
   Evidence: PMID 12697341
   Note: Reaction included due to orthology and bidirectional BLAST with S. cerevisiae gene, added by getModelFromHomology

76. acyl-CoA oxidase (cis-hexadec-7-enoyl-CoA) (y002246), EC 1.3.3.6
   oxygen + cis-hexadec-7-enoyl-CoA → hydrogen peroxide + trans-2,cis-7-hexadecadienoyl-CoA  (peroxisome)
   Genes: YALI0E32835g or YALI0E06567g or YALI0D24750g or YALI0C23859g or YALI0E27654g or YALI0F10857g
   Evidence: PMID 12697341
   Note: POX2, POX4, POX5

77. acetyl-CoA C-acyltransferase (cis-tetradec-5-enoyl-CoA) (y002293), EC 2.3.1.16
   coenzyme A + 3-oxo-cis-hexadec-7-enoyl-CoA → acetyl-CoA + cis-tetradec-5-enoyl-CoA  (peroxisome)
   Genes: YALI0E18568g
   Evidence: PMID 12697341
   Note: Reaction included due to orthology and bidirectional BLAST with S. cerevisiae gene, added by getModelFromHomology

78. acyl-CoA oxidase (cis-tetradec-5-enoyl-CoA) (y002247), EC 1.3.3.6
   oxygen + cis-tetradec-5-enoyl-CoA → hydrogen peroxide + trans-2,cis-5-tetradecadienoyl-CoA  (peroxisome)
   Genes: YALI0E32835g or YALI0E06567g or YALI0D24750g or YALI0C23859g or YALI0E27654g or YALI0F10857g
   Evidence: PMID 12697341
   Note: POX2, POX4, POX5

79. acetyl-CoA C-acyltransferase (cis-dodec-3-enoyl-CoA) (y002294), EC 2.3.1.16
   coenzyme A + 3-oxo-cis-tetradec-5-enoyl-CoA → acetyl-CoA + cis-dodec-3-enoyl-CoA  (peroxisome)
   Genes: YALI0E18568g
   Evidence: PMID 12697341
   Note: Reaction included due to orthology and bidirectional BLAST with S. cerevisiae gene, added by getModelFromHomology

Genes: YALI0E18568g, YALI0D24750g, YALI0F14729g, YALI0C19965g, YALI0D05929g, YALI0F29975g, YALI0B20196g, YALI0A06787g, YALI0F11935g, YALI0A04983g, YALI0C05951g, YALI0D27654g, YALI0C23859g, YALI0E32835g, YALI0E06567g, YALI0E27654g, YALI0F10857g